Saccharomyces_cerevisiae (Yeast-Species-GEMs, yeastGEM): Biosynthesis of amino acids
Organism: Saccharomyces cerevisiae
138 reactions and 121 genes.

reaction | equation | compartment | EC | gene rule | PMID
r_0020: 2-deoxy-D-arabino-heptulosonate 7-phosphate synthetase | D-erythrose 4-phosphate + H2O + phosphoenolpyruvate => 7-phospho-2-dehydro-3-deoxy-D-arabino-heptonic acid + phosphate | mitochondrion | 2.5.1.54 | ARO3 or ARO4 | -
r_0028: 2-methylcitrate synthase | H2O + oxaloacetate + propionyl-CoA => 2-methylcitrate + coenzyme A + H+ | mitochondrion | 2.3.3.1 | CIT3 | -
r_0030: 2-oxo-4-methyl-3-carboxypentanoate decarboxylation | (2S)-2-isopropyl-3-oxosuccinate + H+ => 4-methyl-2-oxopentanoate + carbon dioxide | mitochondrion | 2.6.1.42 | BAT1 | -
r_0700: leucine transaminase | 2-oxoglutarate + L-leucine <=> 4-methyl-2-oxopentanoate + L-glutamate | mitochondrion | 2.6.1.42 | BAT1 | -
r_0118: acteylornithine transaminase | 2-acetamido-5-oxopentanoate + L-glutamate => 2-oxoglutarate + N(2)-acetyl-L-ornithine | mitochondrion | 2.6.1.11 | ARG8 | -
r_0664: isoleucine transaminase | 2-oxoglutarate + L-isoleucine <=> (S)-3-methyl-2-oxopentanoate + L-glutamate | mitochondrion | 2.6.1.42 | BAT1 | -
r_0217: aspartate transaminase | L-glutamate + oxaloacetate => 2-oxoglutarate + L-aspartate | mitochondrion | 2.6.1.1 | AAT1 | -
r_0674: L-alanine transaminase | 2-oxoglutarate + L-alanine <=> L-glutamate + pyruvate | mitochondrion | 2.6.1.2 | ALT1 | -
r_0761: N-acteylglutamate synthase | acetyl-CoA + L-glutamate <=> coenzyme A + H+ + N-acetyl-L-glutamate | mitochondrion | 2.3.1.1, 2.3.1.35 | ARG2 or ARG7 | -
r_0115: acetylglutamate kinase | ATP + N-acetyl-L-glutamate => ADP + N-acetyl-L-gamma-glutamyl phosphate | mitochondrion | 1.2.1.38, 2.7.2.8 | ARG56 | -
r_0759: N-acetyl-g-glutamyl-phosphate reductase | H+ + N-acetyl-L-gamma-glutamyl phosphate + NADPH => 2-acetamido-5-oxopentanoate + NADP(+) + phosphate | mitochondrion | 1.2.1.38, 2.7.2.8 | ARG56 | -
r_2131: isocitrate dehydrogenase | isocitrate + NADP(+) => 2-oxoglutarate + carbon dioxide + NADPH | mitochondrion | 1.1.1.42 | IDP1 | -
r_0682: L-erythro-4-hydroxyglutamate:2-oxoglutarate aminotransferase | 2-oxoglutarate + erythro-4-hydroxy-L-glutamic acid => 4-hydroxy-2-oxoglutarate + L-glutamate | mitochondrion | 2.6.1.1 | AAT1 | -
r_0818: ornithine transacetylase | L-glutamate + N(2)-acetyl-L-ornithine => N-acetyl-L-glutamate + ornithine | mitochondrion | 2.3.1.1, 2.3.1.35 | ARG7 | -
r_1088: valine transaminase, mitochondiral | 2-oxoglutarate + L-valine <=> 3-methyl-2-oxobutanoate + L-glutamate | mitochondrion | 2.6.1.42 | BAT1 | -
r_0025: 2-isopropylmalate synthase | 3-methyl-2-oxobutanoate + acetyl-CoA + H2O => 2-isopropylmalate + coenzyme A + H+ | mitochondrion | 2.3.3.13 | LEU4 | -
r_1838: homocitrate synthase | 2-oxoglutarate + acetyl-CoA + H2O => coenzyme A + H+ + homocitrate | mitochondrion | 2.3.3.14 | LYS21 or LYS20 | -
r_0027: 2-methylcitrate dehydratase | homocitrate <=> but-1-ene-1,2,4-tricarboxylic acid + H2O | mitochondrion | 4.2.1.36 | LYS4 | -
r_0542: homoacontinate hydratase | but-1-ene-1,2,4-tricarboxylic acid + H2O <=> homoisocitrate | mitochondrion | 4.2.1.36 | ACO2 or LYS4 | -
r_0545: homoisocitrate dehydrogenase | homoisocitrate + NAD => 2-oxoadipic acid + carbon dioxide + H+ + NADH | mitochondrion | 1.1.1.87 | LYS12 | -
r_0016: 2-aceto-2-hydroxybutanoate synthase | 2-oxobutanoate + H+ + pyruvate => (S)-2-acetyl-2-hydroxybutanoate + carbon dioxide | mitochondrion | 2.2.1.6 | (ILV6 and ILV2) or ILV2 | -
r_0669: ketol-acid reductoisomerase (2-aceto-2-hydroxybutanoate) | (S)-2-acetyl-2-hydroxybutanoate + H+ + NADPH => (2R,3R)-2,3-dihydroxy-3-methylpentanoate + NADP(+) | mitochondrion | 1.1.1.86 | ILV5 | -
r_0353: dihydroxy-acid dehydratase (2,3-dihydroxy-3-methylpentanoate) | (2R,3R)-2,3-dihydroxy-3-methylpentanoate => (S)-3-methyl-2-oxopentanoate + H2O | mitochondrion | 4.2.1.9 | ILV3 | -
r_0097: acetolactate synthase | H+ + 2 pyruvate => 2-acetyllactic acid + carbon dioxide | mitochondrion | 2.2.1.6 | (ILV6 and ILV2) or ILV2 | -
r_0096: acetohydroxy acid isomeroreductase | 2-acetyllactic acid + H+ + NADPH => (R)-2,3-dihydroxy-3-methylbutanoate + NADP(+) | mitochondrion | 1.1.1.86 | ILV5 | -
r_0352: dihydroxy-acid dehydratase (2,3-dihydroxy-3-methylbutanoate) | (R)-2,3-dihydroxy-3-methylbutanoate => 3-methyl-2-oxobutanoate + H2O | mitochondrion | 4.2.1.9 | ILV3 | -
r_0060: 3-isopropylmalate dehydratase | (2R,3S)-3-isopropylmalate <=> 2-isopropylmaleic acid + H2O | cytoplasm | 4.2.1.33 | LEU1 | -
r_0023: 2-isopropylmalate hydratase | 2-isopropylmaleic acid + H2O <=> 2-isopropylmalate | cytoplasm | 4.2.1.33 | LEU1 | -
r_0061: 3-isopropylmalate dehydrogenase | (2R,3S)-3-isopropylmalate + NAD => (2S)-2-isopropyl-3-oxosuccinate + H+ + NADH | cytoplasm | 1.1.1.85 | LEU2 | -
r_0029: 2-oxo-4-methyl-3-carboxypentanoate decarboxylation | (2S)-2-isopropyl-3-oxosuccinate + H+ => 4-methyl-2-oxopentanoate + carbon dioxide | cytoplasm | 2.6.1.42 | BAT2 | -
r_0699: leucine transaminase | 2-oxoglutarate + L-leucine <=> 4-methyl-2-oxopentanoate + L-glutamate | cytoplasm | 2.6.1.42 | BAT2 | -
r_0018: 2-aminoadipate transaminase | 2-oxoadipic acid + L-glutamate <=> 2-oxoglutarate + L-2-aminoadipate | cytoplasm | 2.6.1.39, 2.6.1.57, 2.6.1.7 | YER152C or ARO8 or BNA3 | -
r_0216: aspartate transaminase | 2-oxoglutarate + L-aspartate <=> L-glutamate + oxaloacetate | cytoplasm | 2.6.1.1 | AAT2 | -
r_0468: glutamate 5-kinase | ATP + L-glutamate => ADP + L-gamma-glutamyl phosphate | cytoplasm | 2.7.2.11 | PRO1 | -
r_0473: glutamate-5-semialdehyde dehydrogenase | H+ + L-gamma-glutamyl phosphate + NADPH => L-glutamic 5-semialdehyde + NADP(+) + phosphate | cytoplasm | 1.2.1.41 | PRO2 | -
r_0659: isocitrate dehydrogenase (NADP) | isocitrate + NADP(+) <=> 2-oxoglutarate + carbon dioxide + NADPH | cytoplasm | 1.1.1.42 | IDP2 | -
r_0472: glutamate synthase (NADH2) | 2-oxoglutarate + H+ + L-glutamine + NADH => 2 L-glutamate + NAD | cytoplasm | 1.4.1.14 | GLT1 | -
r_0476: glutamine synthetase | ammonium + ATP + L-glutamate => ADP + H+ + L-glutamine + phosphate | cytoplasm | 6.3.1.2 | GLN1 | -
r_0203: anthranilate synthase | chorismate + L-glutamine => anthranilate + H+ + L-glutamate + pyruvate | cytoplasm | 4.1.3.27 | TRP2 and TRP3 | -
r_0202: anthranilate phosphoribosyltransferase | anthranilate + PRPP => diphosphate + N-(5-phospho-beta-D-ribosyl)anthranilate | cytoplasm | 2.4.2.18 | TRP4 | -
r_0913: phosphoribosylanthranilate isomerase | N-(5-phospho-beta-D-ribosyl)anthranilate => 1-(2-carboxyphenylamino)-1-deoxy-D-ribulose 5-phosphate | cytoplasm | 5.3.1.24 | TRP1 | -
r_0566: indole-3-glycerol-phosphate synthase | 1-(2-carboxyphenylamino)-1-deoxy-D-ribulose 5-phosphate + H+ => 1-C-(indol-3-yl)glycerol 3-phosphate + carbon dioxide + H2O | cytoplasm | 4.1.1.48, 4.1.3.27 | TRP3 | -
r_1055: tryptophan synthase (indoleglycerol phosphate) | 1-C-(indol-3-yl)glycerol 3-phosphate + L-serine => glyceraldehyde 3-phosphate + H2O + L-tryptophan | cytoplasm | 4.2.1.20 | TRP5 | -
r_0450: fructose-bisphosphate aldolase | D-fructose 1,6-bisphosphate <=> dihydroxyacetone phosphate + glyceraldehyde 3-phosphate | cytoplasm | 4.1.2.13 | FBA1 | -
r_0322: D-fructose 1-phosphate D-glyceraldehyde-3-phosphate-lyase | D-fructose 1-phosphate <=> D-glyceraldehyde + dihydroxyacetone phosphate | cytoplasm | 4.1.2.13 | FBA1 | -
r_0990: sedoheptulose 1,7-bisphosphate D-glyceraldehyde-3-phosphate-lyase | sedoheptulose 1,7-bisphosphate <=> D-erythrose 4-phosphate + dihydroxyacetone phosphate | cytoplasm | 4.1.2.13 | FBA1 | -
r_0042: 3-deoxy-D-arabino-heptulosonate 7-phosphate synthetase | D-erythrose 4-phosphate + H2O + phosphoenolpyruvate => 7-phospho-2-dehydro-3-deoxy-D-arabino-heptonic acid + phosphate | cytoplasm | 2.5.1.54 | ARO4 or ARO3 | -
r_0040: 3-dehydroquinate synthase | 7-phospho-2-dehydro-3-deoxy-D-arabino-heptonic acid => 3-dehydroquinate + phosphate | cytoplasm | 1.1.1.25, 2.5.1.19, 2.7.1.71, 4.2.1.10, 4.2.3.4 | ARO1 | -
r_0039: 3-dehydroquinate dehydratase | 3-dehydroquinate => 3-dehydroshikimate + H2O | cytoplasm | 1.1.1.25, 2.5.1.19, 2.7.1.71, 4.2.1.10, 4.2.3.4 | ARO1 | -
r_0996: shikimate dehydrogenase | 3-dehydroshikimate + H+ + NADPH => NADP(+) + shikimate | cytoplasm | 1.1.1.25, 2.5.1.19, 2.7.1.71, 4.2.1.10, 4.2.3.4 | ARO1 | -
r_0997: shikimate kinase | ATP + shikimate => 3-phosphoshikimic acid + ADP + H+ | cytoplasm | 1.1.1.25, 2.5.1.19, 2.7.1.71, 4.2.1.10, 4.2.3.4 | ARO1 | -
r_0065: 3-phosphoshikimate 1-carboxyvinyltransferase | 3-phosphoshikimic acid + phosphoenolpyruvate => 5-O-(1-carboxyvinyl)-3-phosphoshikimic acid + phosphate | cytoplasm | 1.1.1.25, 2.5.1.19, 2.7.1.71, 4.2.1.10, 4.2.3.4 | ARO1 | -
r_0279: chorismate synthase | 5-O-(1-carboxyvinyl)-3-phosphoshikimic acid => chorismate + phosphate | cytoplasm | 4.2.3.5 | ARO2 | -
r_0278: chorismate mutase | chorismate => prephenate | cytoplasm | 5.4.99.5 | ARO7 | -
r_0938: prephenate dehydratase | H+ + prephenate => carbon dioxide + H2O + keto-phenylpyruvate | cytoplasm | 4.2.1.51 | PHA2 | -
r_0851: phenylalanine transaminase | 2-oxoglutarate + L-phenylalanine <=> keto-phenylpyruvate + L-glutamate | cytoplasm | 2.6.1.39, 2.6.1.57 | ARO8 | -
r_0538: histidinol-phosphate transaminase | 3-(imidazol-4-yl)-2-oxopropyl dihydrogen phosphate + L-glutamate => 2-oxoglutarate + L-histidinol phosphate | cytoplasm | 2.6.1.9 | HIS5 | -
r_0663: isoleucine transaminase | 2-oxoglutarate + L-isoleucine <=> (S)-3-methyl-2-oxopentanoate + L-glutamate | cytoplasm | 2.6.1.42 | BAT2 | -
r_0918: phosphoserine transaminase | 3-phospho-hydroxypyruvate + L-glutamate => 2-oxoglutarate + 3-phospho-serine | cytoplasm | 2.6.1.52 | SER1 | -
r_0681: L-erythro-4-hydroxyglutamate:2-oxoglutarate aminotransferase | 2-oxoglutarate + erythro-4-hydroxy-L-glutamic acid => 4-hydroxy-2-oxoglutarate + L-glutamate | cytoplasm | 2.6.1.1 | AAT2 | -
r_0989: saccharopine dehydrogenase (NADP, L-glutamate forming) | H+ + L-allysine + L-glutamate + NADPH => H2O + L-saccharopine + NADP(+) | cytoplasm | 1.5.1.10 | LYS9 | -
r_0988: saccharopine dehydrogenase (NAD, L-lysine forming) | H2O + L-saccharopine + NAD => 2-oxoglutarate + H+ + L-lysine + NADH | cytoplasm | 1.5.1.7 | LYS1 | -
r_1056: tryptophan transaminase | 2-oxoglutarate + L-tryptophan => indole-3-pyruvate + L-glutamate | cytoplasm | 2.6.1.39, 2.6.1.57 | ARO8 | -
r_1063: tyrosine transaminase | 3-(4-hydroxyphenyl)pyruvate + L-glutamate <=> 2-oxoglutarate + L-tyrosine | cytoplasm | 2.6.1.39, 2.6.1.57 | ARO8 | -
r_1087: valine transaminase | 2-oxoglutarate + L-valine <=> 3-methyl-2-oxobutanoate + L-glutamate | cytoplasm | 2.6.1.42 | BAT2 | -
r_0024: 2-isopropylmalate synthase | 3-methyl-2-oxobutanoate + acetyl-CoA + H2O => 2-isopropylmalate + coenzyme A + H+ | cytoplasm | 2.3.3.13 | LEU4 or LEU9 | -
r_0917: phosphoserine phosphatase (L-serine) | 3-phospho-serine + H2O => L-serine + phosphate | cytoplasm | 3.1.3.3 | SER2 | -
r_0309: cystathionine beta-synthase | L-homocysteine + L-serine => H2O + L-cystathionine | cytoplasm | 4.2.1.22 | CYS4 | -
r_0308: cystathionine b-lyase | H2O + L-cystathionine => ammonium + L-homocysteine + pyruvate | cytoplasm | 4.4.1.8 | IRC7 or STR3 | -
r_0085: 5-methyltetrahydropteroyltriglutamate-homocysteine S-methyltransferase | 5-methyltetrahydropteroyltri-L-glutamic acid + L-homocysteine => L-methionine + tetrahydropteroyltri-L-glutamic acid | cytoplasm | 2.1.1.14 | MET6 | -
r_0726: methionine adenosyltransferase | ATP + H2O + L-methionine => diphosphate + phosphate + S-adenosyl-L-methionine | cytoplasm | 2.5.1.6 | SAM2 or SAM1 | -
r_0727: methionine synthase | 5-methyltetrahydrofolate + L-homocysteine => H+ + L-methionine + THF | cytoplasm | 2.1.1.14 | MET6 | -
r_0502: glycine hydroxymethyltransferase | L-serine + THF <=> 5,10-methylenetetrahydrofolate + H2O + L-glycine | cytoplasm | 2.1.2.1 | SHM2 | -
r_0958: pyruvate carboxylase | ATP + bicarbonate + pyruvate => ADP + H+ + oxaloacetate + phosphate | cytoplasm | 6.4.1.1 | PYC2 or PYC1 | -
r_0310: cystathionine g-lyase | H2O + L-cystathionine => 2-oxobutanoate + ammonium + L-cysteine | cytoplasm | 4.4.1.1 | CYS3 | -
r_0311: cystathionine gamma-synthase | L-cysteine + O-acetyl-L-homoserine => acetate + H+ + L-cystathionine | cytoplasm | 2.5.1.48 | STR2 | -
r_0815: O-succinylhomoserine lyase (L-cysteine) | L-cysteine + O-succinyl-L-homoserine <=> H+ + L-cystathionine + succinate | cytoplasm | 4.4.1.1 | HSU1 or YML082W or CYS3 | -
r_0689: L-serine deaminase | L-serine => ammonium + pyruvate | cytoplasm | 4.3.1.17, 4.3.1.19 | CHA1 | -
r_0537: histidinol-phosphatase | H2O + L-histidinol phosphate => L-histidinol + phosphate | cytoplasm | 3.1.3.15 | HIS2 | -
r_0536: histidinol dehydrogenase | H2O + L-histidinol + 2 NAD => 3 H+ + L-histidine + 2 NADH | cytoplasm | 1.1.1.23, 3.5.4.19, 3.6.1.31 | HIS4 | -
r_1048: transaldolase | glyceraldehyde 3-phosphate + sedoheptulose 7-phosphate <=> D-erythrose 4-phosphate + D-fructose 6-phosphate | cytoplasm | 2.2.1.2 | NQM1 or TAL1 | -
r_1050: transketolase 2 | D-erythrose 4-phosphate + D-xylulose 5-phosphate <=> D-fructose 6-phosphate + glyceraldehyde 3-phosphate | cytoplasm | 2.2.1.1 | TKL2 or TKL1 | -
r_0886: phosphofructokinase | ATP + D-fructose 6-phosphate => ADP + D-fructose 1,6-bisphosphate + H+ | cytoplasm | 2.7.1.11 | PFK2 or (PFK1 and PFK2) | -
r_0486: glyceraldehyde-3-phosphate dehydrogenase | glyceraldehyde 3-phosphate + NAD + phosphate <=> 1,3-bisphospho-D-glycerate + H+ + NADH | cytoplasm | 1.2.1.12 | TDH3 or TDH1 or TDH2 | -
r_0356: diphosphoglyceromutase | 1,3-bisphospho-D-glycerate <=> 2,3-bisphospho-D-glyceric acid + H+ | cytoplasm | 5.4.2.11 | GPM1 | -
r_0892: phosphoglycerate kinase | 1,3-bisphospho-D-glycerate + ADP <=> 3-phosphonato-D-glycerate(3-) + ATP | cytoplasm | 2.7.2.3 | PGK1 | -
r_0891: phosphoglycerate dehydrogenase | 3-phosphonato-D-glycerate(3-) + NAD => 3-phospho-hydroxypyruvate + H+ + NADH | cytoplasm | 1.1.1.399, 1.1.1.95 | SER3 or SER33 | -
r_0893: phosphoglycerate mutase | 3-phosphonato-D-glycerate(3-) <=> 2-phospho-D-glyceric acid | cytoplasm | 5.4.2.11 | YOR283W or GPM1 | -
r_0366: enolase | 2-phospho-D-glyceric acid <=> H2O + phosphoenolpyruvate | cytoplasm | 4.2.1.11 | ERR2 or ENO1 or ENO2 or ERR3 or ERR1 | -
r_0962: pyruvate kinase | ADP + H+ + phosphoenolpyruvate => ATP + pyruvate | cytoplasm | 2.7.1.40 | CDC19 or PYK2 | -
r_1049: transketolase 1 | D-xylulose 5-phosphate + ribose-5-phosphate <=> glyceraldehyde 3-phosphate + sedoheptulose 7-phosphate | cytoplasm | 2.2.1.1 | TKL2 or TKL1 | -
r_1054: triose-phosphate isomerase | dihydroxyacetone phosphate <=> glyceraldehyde 3-phosphate | cytoplasm | 5.3.1.1 | TPI1 | -
r_0887: phosphofructokinase (s7p) | ATP + sedoheptulose 7-phosphate => ADP + H+ + sedoheptulose 1,7-bisphosphate | cytoplasm | 2.7.1.11 | PFK2 or (PFK1 and PFK2) | -
r_2126: sedoheptulose bisphosphatase | sedoheptulose 1,7-bisphosphate => phosphate + sedoheptulose 7-phosphate | cytoplasm | 3.1.3.37 | SHB17 | -
r_0563: Imidazole-glycerol-3-phosphate synthase | 5-[(5-phospho-1-deoxy-D-ribulos-1-ylamino)methylideneamino]-1-(5-phospho-D-ribosyl)imidazole-4-carboxamide + L-glutamine => AICAR + D-erythro-1-(imidazol-4-yl)glycerol 3-phosphate + H+ + L-glutamate | cytoplasm | 2.4.2.-, 4.1.3.- | HIS7 | -
r_0564: imidazoleglycerol-phosphate dehydratase | D-erythro-1-(imidazol-4-yl)glycerol 3-phosphate => 3-(imidazol-4-yl)-2-oxopropyl dihydrogen phosphate + H2O | cytoplasm | 4.2.1.19 | HIS3 | -
r_0678: L-aminoadipate-semialdehyde dehydrogenase (NADPH) | ATP + H+ + L-2-aminoadipate + NADPH => AMP + diphosphate + L-allysine + NADP(+) | cytoplasm | 1.2.1.31, 1.2.1.95, 2.7.8.7 | LYS2 and LYS5 | -
r_0069: 4-hydroxy-L-threonine synthase | 4-(phosphonooxy)-L-threonine + H2O => 4-hydroxy-L-threonine + phosphate | cytoplasm | 4.2.3.1 | THR4 | -
r_0215: aspartate kinase | ATP + L-aspartate => 4-phospho-L-aspartate + ADP | cytoplasm | 2.7.2.4 | HOM3 | -
r_0219: aspartate-semialdehyde dehydrogenase | 4-phospho-L-aspartate + H+ + NADPH => L-aspartate 4-semialdehyde + NADP(+) + phosphate | cytoplasm | 1.2.1.11 | HOM2 | -
r_0546: homoserine dehydrogenase (NADH) | H+ + L-aspartate 4-semialdehyde + NADH => L-homoserine + NAD | cytoplasm | 1.1.1.3 | HOM6 | -
r_0548: homoserine kinase | ATP + L-homoserine => ADP + H+ + O-phospho-L-homoserine | cytoplasm | 2.7.1.39 | THR1 | -
r_1041: threonine synthase | H2O + O-phospho-L-homoserine => L-threonine + phosphate | cytoplasm | 4.2.3.1 | THR4 | -
r_0692: L-threonine deaminase | L-threonine => 2-oxobutanoate + ammonium | cytoplasm | 4.3.1.17, 4.3.1.19 | CHA1 | -
r_1040: threonine aldolase | L-threonine => acetaldehyde + L-glycine | cytoplasm | 4.1.2.48 | GLY1 | -
r_0547: homoserine dehydrogenase (NADP) | H+ + L-aspartate 4-semialdehyde + NADPH => L-homoserine + NADP(+) | cytoplasm | 1.1.1.3 | HOM6 | -
r_0300: citrate synthase | acetyl-CoA + H2O + oxaloacetate => citrate + coenzyme A + H+ | mitochondrion | 2.3.3.1 | CIT1 or CIT3 | -
r_0302: citrate to cis-aconitate(3-) | citrate <=> cis-aconitate + H2O | mitochondrion | 4.2.1.3 | ACO1 | -
r_0280: cis-aconitate(3-) to isocitrate | cis-aconitate + H2O <=> isocitrate | mitochondrion | 4.2.1.3 | ACO1 | -
r_0658: isocitrate dehydrogenase (NAD+) | isocitrate + NAD => 2-oxoglutarate + carbon dioxide + NADH | mitochondrion | 1.1.1.41 | IDH1 and IDH2 | -
r_0303: citrate to cis-aconitate(3-), cytoplasmic | citrate <=> cis-aconitate + H2O | cytoplasm | 4.2.1.3 | ACO1 | -
r_2305: cis-aconitate(3-) to isocitrate | cis-aconitate + H2O <=> isocitrate | cytoplasm | 4.2.1.3 | ACO1 | -
r_0312: cysteine synthase | hydrogen sulfide + O-acetyl-L-serine => acetate + H+ + L-cysteine | cytoplasm | 2.5.1.47, 2.5.1.49 | MET17 | -
r_0503: glycine hydroxymethyltransferase | L-serine + THF <=> 5,10-methylenetetrahydrofolate + H2O + L-glycine | mitochondrion | 2.1.2.1 | SHM1 | -
r_0543: homocitrate synthase | 2-oxoglutarate + acetyl-CoA + H2O => coenzyme A + H+ + homocitrate | nucleus | 2.3.3.14 | LYS21 or LYS20 | -
r_0661: isocitrate dehydrogenase (NADP+), peroxisomal | isocitrate + NADP(+) => 2-oxoglutarate + carbon dioxide + NADPH | peroxisome | 1.1.1.42 | IDP3 | -
r_0218: aspartate transaminase | 2-oxoglutarate + L-aspartate <=> L-glutamate + oxaloacetate | peroxisome | 2.6.1.1 | AAT2 | -
r_1065: tyrosine transaminase | 3-(4-hydroxyphenyl)pyruvate + L-glutamate => 2-oxoglutarate + L-tyrosine | peroxisome | 2.6.1.1 | AAT2 | -
r_0683: L-erythro-4-hydroxyglutamate:2-oxoglutarate aminotransferase | 2-oxoglutarate + erythro-4-hydroxy-L-glutamic acid => 4-hydroxy-2-oxoglutarate + L-glutamate | peroxisome | 2.6.1.1 | AAT2 | -
r_0301: citrate synthase, peroxisomal | acetyl-CoA + H2O + oxaloacetate => citrate + coenzyme A + H+ | peroxisome | 2.3.3.16 | CIT2 | -
r_0675: L-allo-threonine aldolase | L-allothreonine => acetaldehyde + L-glycine | cytoplasm | 4.1.2.48 | GLY1 | -
r_0687: L-hydroxyproline reductase (NADP) | 1-pyrroline-3-hydroxy-5-carboxylic acid + 2 H+ + NADPH => L-proline + NADP(+) | cytoplasm | 1.5.1.2 | PRO3 | -
r_0693: L-threonine deaminase | L-threonine => 2-oxobutanoate + ammonium | mitochondrion | 4.3.1.19 | ILV1 | -
r_0812: O-acetylhomoserine (thiol)-lyase | methanethiol + O-acetyl-L-homoserine => acetate + H+ + L-methionine | cytoplasm | 2.5.1.47, 2.5.1.49 | MET17 | -
r_0813: O-acetylhomoserine (thiol)-lyase | hydrogen sulfide + O-acetyl-L-homoserine => acetate + H+ + L-homocysteine | cytoplasm | 2.5.1.47, 2.5.1.49 | MET17 | -
r_0957: pyrroline-5-carboxylate reductase | 1-pyrroline-5-carboxylate + 2 H+ + NADPH => L-proline + NADP(+) | cytoplasm | 1.5.1.2 | PRO3 | -
r_0982: ribose-5-phosphate isomerase | D-ribulose 5-phosphate <=> ribose-5-phosphate | cytoplasm | 5.3.1.6 | RKI1 | -
r_0916: phosphoribosylpyrophosphate synthetase | ATP + ribose-5-phosphate => AMP + H+ + PRPP | cytoplasm | 2.7.6.1 | (PRS1 and PRS2) or (PRS1 and PRS3) or (PRS1 and PRS4) or (PRS2 and PRS5) or (PRS4 and PRS5) | -
r_0225: ATP phosphoribosyltransferase | ATP + PRPP => 5-phosphoribosyl-ATP + diphosphate | cytoplasm | 2.4.2.17 | HIS1 | -
r_0910: phosphoribosyl-ATP pyrophosphatase | 5-phosphoribosyl-ATP + H2O => 1-(5-phosphoribosyl)-5'-AMP + diphosphate + H+ | cytoplasm | 1.1.1.23, 3.5.4.19, 3.6.1.31 | HIS4 | -
r_0909: phosphoribosyl-AMP cyclohydrolase | 1-(5-phosphoribosyl)-5'-AMP + H2O => 1-(5-phospho-D-ribosyl)-5-[(5-phospho-D-ribosylamino)methylideneamino]imidazole-4-carboxamide | cytoplasm | 1.1.1.23, 3.5.4.19, 3.6.1.31 | HIS4 | -
r_0007: 1-(5-phosphoribosyl)-5-[(5-phosphoribosylamino)methylideneamino)imidazole-4-carboxamide isomerase | 1-(5-phospho-D-ribosyl)-5-[(5-phospho-D-ribosylamino)methylideneamino]imidazole-4-carboxamide => 5-[(5-phospho-1-deoxy-D-ribulos-1-ylamino)methylideneamino]-1-(5-phospho-D-ribosyl)imidazole-4-carboxamide | cytoplasm | 5.3.1.16 | HIS6 | -
r_0984: ribulose 5-phosphate 3-epimerase | D-ribulose 5-phosphate <=> D-xylulose 5-phosphate | cytoplasm | 5.1.3.1 | RPE1 | -
r_4042: raffinose invertase | raffinose => D-fructose + melibiose | extracellular | 5.3.1.16 | HIS6 | -
r_0206: arginase | H2O + L-arginine => ornithine + urea | cytoplasm | 3.5.3.1 | CAR1 | -
r_0816: ornithine carbamoyltransferase | carbamoyl phosphate + ornithine => H+ + L-citrulline + phosphate | cytoplasm | 2.1.3.3 | ARG3 | -
r_0208: argininosuccinate synthase | ATP + L-aspartate + L-citrulline <=> (N(omega)-L-arginino)succinic acid + AMP + diphosphate + H+ | cytoplasm | 6.3.4.5 | ARG1 | -
r_0207: argininosuccinate lyase | (N(omega)-L-arginino)succinic acid <=> fumarate + L-arginine | cytoplasm | 4.3.2.1 | ARG4 | -

Genes: HIS6, ILV6, ILV2, YER152C, ARO8, BNA3, ARO3, ARO4, LEU1, LEU4, LEU9, LYS4, CIT3, BAT2, BAT1, ARO1, LEU2, THR4, MET6, ILV5, ARG56, ARG8, TRP4, TRP2, TRP3, CAR1, ARG4, ARG1, HOM3, AAT2, AAT1, HOM2, HIS1, ARO7, ARO2, ACO1, CIT1, CIT2, IRC7, STR3, CYS4, CYS3, STR2, MET17, FBA1, ILV3, GPM1, ERR2, ENO1, ENO2, ERR3, ERR1, PRO1, GLT1, PRO2, GLN1, TDH3, TDH1, TDH2, SHM2, SHM1, HIS4, HIS2, HIS5, ACO2, LYS21, LYS20, LYS12, HOM6, THR1, HIS7, HIS3, IDH1, IDH2, IDP2, IDP3, ALT1, GLY1, LYS2, LYS5, PRO3, CHA1, ILV1, SAM2, SAM1, ARG2, ARG7, HSU1, YML082W, ARG3, PFK2, PFK1, SER3, SER33, PGK1, YOR283W, TRP1, PRS1, PRS2, PRS3, PRS4, PRS5, SER2, SER1, PHA2, PYC2, PYC1, CDC19, PYK2, RKI1, RPE1, LYS1, LYS9, NQM1, TAL1, TKL2, TKL1, TPI1, TRP5, SHB17, IDP1